One subsystem of Lactobacillus agilis strain UMNLA2 (Tjmoutinho/Lactobacillus), a genome-scale metabolic model of Ligilactobacillus agilis: 11 reactions and 10 genes.
The model file names no subsystems; reactions are grouped by the subsystem or pathway that their identifiers have in BiGG, VMH, KEGG or MetaCyc, so a group may be only a fragment of its pathway.

1. Methylthioadenosine methylthioribohydrolase, EC 3.2.2.16, 3.2.2.9
   H2O + 5-Methylthioadenosine ⇌ Adenine + 5-Methylthio-D-ribose  (cytosol)
   Genes: 1601_._11_._peg_._96 and 1601_._11_._peg_._96

2. S-Adenosyl-L-homocysteine homocysteinylribohydrolase, EC 3.2.2.9
   H2O + S-Adenosyl-homocysteine ⇌ Adenine + S-Ribosylhomocysteine  (cytosol)
   Genes: 1601_._11_._peg_._96 and 1601_._11_._peg_._96

3. O3-acetyl-L-serine:hydrogen-sulfide 2-amino-2-carboxyethyltransferase, EC 2.5.1.47, 2.5.1.65
   H2S + O-Acetyl-L-serine → Acetate + L-Cysteine  (cytosol)
   Genes: 1601_._11_._peg_._299

4. Acetyl-CoA:L-homoserine O-acetyltransferase, EC 2.3.1.31
   Acetyl-CoA + L-Homoserine → CoA + O-Acetyl-L-homoserine  (cytosol)
   Genes: 1601_._11_._peg_._2143

5. O-acetyl-L-homoserine acetate-lyase (L-homocysteine forming)
   H2S2O3 + O-Acetyl-L-homoserine + trdrd → Acetate + H+ + Sulfite + Homocysteine + trdox  (cytosol)
   Genes: 1601_._11_._peg_._67

6. S-Adenosyl-L-methionine:L-homocysteine S-methyltransferase, EC 2.1.1.10
   S-Adenosyl-L-methionine + Homocysteine → S-Adenosyl-homocysteine + L-Methionine + H+  (cytosol)
   Genes: 1601_._11_._peg_._1959

7. ATP:L-methionine S-adenosyltransferase, EC 2.5.1.6
   H2O + ATP + L-Methionine → Phosphate + PPi + S-Adenosyl-L-methionine + H+  (cytosol)
   Genes: 1601_._11_._peg_._1407

8. O-acetyl-L-homoserine:hydrogen sulfide S-(3-amino-3-carboxypropyl)transferase, EC 2.5.1.49, 4.2.99.10
   H2S + O-Acetyl-L-homoserine → Acetate + Homocysteine  (cytosol)
   Genes: 1601_._11_._peg_._67

9. 3-Mercaptolactate:NAD+ oxidoreductase, EC 1.1.1.27
   NAD + 3-Mercaptolactate ⇌ NADH + H+ + Mercaptopyruvate  (cytosol)
   Genes: 1601_._11_._peg_._416 or 1601_._11_._peg_._487

10. Succinyl-CoA:L-homoserine O-succinyltransferase, EC 2.3.1.46
   Succinyl-CoA + L-Homoserine → CoA + O-Succinyl-L-homoserine  (cytosol)
   Genes: 1601_._11_._peg_._300 or 1601_._11_._peg_._68

11. O4-succinyl-L-homoserine:hydrogen sulfide S-(3-amino-3-carboxypropyl)transferase, EC 2.5.1.-, 2.5.1.48
   H2S + O-Succinyl-L-homoserine → Succinate + Homocysteine  (cytosol)
   Genes: 1601_._11_._peg_._67

Subsystem: Cysteine and methionine metabolism